SRR9206496.asm1 (Gibbons-Lab/2021_microbiome_course_data): Histidine metabolism
Organism: an organism or community that the file does not name
19 reactions and 16 genes.
The model file names no subsystems; reactions are grouped by the subsystem or pathway that their identifiers have in BiGG, VMH, KEGG or MetaCyc, so a group may be only a fragment of its pathway.

reaction | equation | compartment | EC | gene rule | PMID
ALLTAHr: Allantoate amidinohydrolase  reversible | Allantoate + H2O <-> (-)-Ureidoglycolate + Urea | cytosol | 3.5.3.4 | - | -
NFORGLUAH2: N Formyl L glutamate amidohydrolase | N-Formyl-L-glutamate + H2O -> Formate + L-Glutamate + H+ | cytosol | - | - | -
HSTPT: Histidinol-phosphate transaminase | L-Glutamate + 3-(Imidazol-4-yl)-2-oxopropyl phosphate -> 2-Oxoglutarate + L-Histidinol phosphate | cytosol | 2.6.1.9 | k141_126_62 or k141_27_131 or (k141_27_131 and k141_32_11) | -
HISTP: Histidinol-phosphatase | H2O + L-Histidinol phosphate -> L-Histidinol + Phosphate | cytosol | 3.1.3.15 | k141_121_42 or k141_126_61 | -
HDH: Histidinol dehydrogenase, cytosol | H2O + L-Histidinol + 2 Nicotinamide adenine dinucleotide -> 3 H+ + L-Histidine + 2 Nicotinamide adenine dinucleotide - reduced | cytosol | 1.1.1.23 | k141_126_63 | -
HISDr: Histidase r | L-Histidine -> Ammonium + Urocanate | cytosol | 4.3.1.3 | k141_150_15 | -
URCN: Urocanase | H2O + Urocanate -> 4-Imidazolone-5-propanoate | cytosol | 4.2.1.49 | k141_150_19 | -
IZPN: Imidazolonepropionase | 4-Imidazolone-5-propanoate + H2O -> N-Formimidoyl-L-glutamate | cytosol | 3.5.2.7 | k141_150_17 | -
GluForTx: Formimidoyltransferase cyclodeaminase | N-Formimidoyl-L-glutamate + 5,6,7,8-Tetrahydrofolate -> 5-Formiminotetrahydrofolate + L-Glutamate | cytosol | 2.1.2.5, 4.3.1.4 | k141_150_18 | -
HISTD: Histidinol dehydrogenase | H2O + L-Histidinol + 2 Nicotinamide adenine dinucleotide -> 3 H+ + L-Histidine + 2 Nicotinamide adenine dinucleotide - reduced | cytosol | 1.1.1.23 | k141_126_63 | -
HISTDa: Histidinol dehydrogenase step (Histidinal forming) | L-Histidinol + Nicotinamide adenine dinucleotide <-> H+ + L-histidinal + Nicotinamide adenine dinucleotide - reduced | cytosol | - | k141_126_63 | -
HISTDb: Histidinol dehydrogenase (histidine forming) | H2O + L-histidinal + Nicotinamide adenine dinucleotide -> 2 H+ + L-Histidine + Nicotinamide adenine dinucleotide - reduced | cytosol | - | k141_126_63 | -
PRPPS: Phosphoribosylpyrophosphate synthetase | ATP + Alpha-D-Ribose 5-phosphate <-> AMP + H+ + 5-Phospho-alpha-D-ribose 1-diphosphate | cytosol | 2.7.6.1 | k141_50_60 | -
ATPPRT: ATP phosphoribosyltransferase | ATP + 5-Phospho-alpha-D-ribose 1-diphosphate -> Diphosphate + 1-(5-Phosphoribosyl)-ATP | cytosol | 2.4.2.17 | k141_126_64 | -
PRATPP: Phosphoribosyl-ATP pyrophosphatase | H2O + 1-(5-Phosphoribosyl)-ATP -> H+ + Diphosphate + 1-(5-Phosphoribosyl)-AMP | cytosol | 3.6.1.31 | k141_126_63 or k141_27_134 or k141_94_101 | -
PRAMPC: Phosphoribosyl-AMP cyclohydrolase | H2O + 1-(5-Phosphoribosyl)-AMP -> 1-(5-Phosphoribosyl)-5-[(5-phosphoribosylamino)methylideneamino]imidazole-4-carboxamide | cytosol | 3.5.4.19 | k141_126_63 or k141_27_134 | -
PRMICI: 1-(5-phosphoribosyl)-5-[(5-phosphoribosylamino)methylideneamino)imidazole-4-carboxamide isomerase | 1-(5-Phosphoribosyl)-5-[(5-phosphoribosylamino)methylideneamino]imidazole-4-carboxamide <-> 5-[(5-phospho-1-deoxyribulos-1-ylamino)methylideneamino]-1-(5-phosphoribosyl)imidazole-4-carboxamide | cytosol | 5.3.1.16 | k141_27_132 | -
IG3PS: Imidazole-glycerol-3-phosphate synthase | L-Glutamine + 5-[(5-phospho-1-deoxyribulos-1-ylamino)methylideneamino]-1-(5-phosphoribosyl)imidazole-4-carboxamide -> 5-Amino-1-(5-Phospho-D-ribosyl)imidazole-4-carboxamide + D-erythro-1-(Imidazol-4-yl)glycerol 3-phosphate + L-Glutamate + H+ | cytosol | 2.4.2.-, 4.1.3.- | k141_27_131 or k141_27_133 or (k141_27_131 and k141_27_133) | -
IGPDH: Imidazoleglycerol-phosphate dehydratase | D-erythro-1-(Imidazol-4-yl)glycerol 3-phosphate -> H2O + 3-(Imidazol-4-yl)-2-oxopropyl phosphate | cytosol | 4.2.1.19 | k141_126_61 | -